The Consensus Genome-Scale Metabolic Model of Yeast (hongzhonglu/digital_cell_course): Biotin metabolism
Organism: Saccharomyces cerevisiae S288C
3 reactions and 2 genes.

1. 8-amino-7-oxononanoate synthase (r_0094)
   H+ + L-alanine + pimeloyl-CoA → 8-amino-7-oxononanoate + carbon dioxide + coenzyme A  (cytoplasm)
   Evidence: PMID 16269718
   KEGG R03210; MetaNetX MNXR95854
   Note: model.S(601,77) curated (PR #222)

2. biotin-[acetyl-CoA-carboxylase] ligase (r_0230), EC 6.3.4.-, 6.3.4.10, 6.3.4.11, 6.3.4.15, 6.3.4.9
   ATP + biotin + H+ → biotinyl-5'-AMP + diphosphate  (cytoplasm)
   Genes: BPL1 [YDL141W]
   Evidence: PMID 9688262
   KEGG R01074; MetaNetX MNXR96208

3. dethiobiotin synthase (r_0335), EC 6.3.3.3
   7,8-diaminononanoate + ATP + carbon dioxide ⇌ ADP + dethiobiotin + 3 H+ + phosphate  (cytoplasm)
   Genes: BIO4 [YNR057C]
   KEGG R03182; MetaNetX MNXR97180

Genes: BPL1, BIO4